# Phosphatidylethanolamine Biosynthesis PE(16:0/20:4(5Z,7E,11Z,14Z)-OH(9)) (SMP0127189, PW128808)

Organism: Homo sapiens
Category: Metabolite Pathway / Metabolic

## Description
Phosphatidylethanolamines (PE) are a class of phospholipids that incorporate a phosphoric acid headgroup into a diacylglycerol backbone. They are the second most abundant phospholipid in eukaryotic cell membranes, and contrary to phosphatidylcholine, it is concentrated with phosphatidylserine in the cell membrane's inner leaflet. In Homo sapiens, there exist two phosphatidylethanolamine biosynthesis pathways. In the visualization, all enzymes that are dark green in colour are membrane-localized. The first pathway synthesizes phosphatidylethanolamine from ethanolamine via the Kennedy pathway. First, the cytosol-localized enzyme choline/ethanolamine kinase catalyzes the conversion of choline into phosphocholine. Second, choline-phosphate cytidylyltransferase, localized to the endoplasmic reticulum membrane, catalyzes the conversion of phosphocholine to CDP-choline. Last, choline/ethanolaminephosphotransferase catalyzes phosphatidylcholine biosynthesis from CDP-choline. It requires either magnesium or manganese ions as cofactors. Phosphatidylethanolamine is also synthesized from phosphatidylserine at the mitochondrial inner membrane by phosphatidylserine decarboxylase. Phosphatidylserine, itself, is synthesized using a base-exchange reaction with phosphatidylcholine. This reaction is catalyzed by phosphatidylserine synthase which is located in the endoplasmic reticulum membrane.

## Reactions among these elements
1. Ethanolamine + Adenosine triphosphate => O-Phosphoethanolamine + Adenosine diphosphate + Hydrogen Ion; enzyme: Choline/ethanolamine kinase (CHKA)
2. Cytidine triphosphate + O-Phosphoethanolamine => Pyrophosphate + CDP-ethanolamine; enzyme: Ethanolamine-phosphate cytidylyltransferase (PCYT2)

## Proteins
Choline/ethanolamine kinase (CHKB, Q9Y259); Ethanolamine-phosphate cytidylyltransferase (PCYT2, Q99447); PhosphatidylSerine SYnthase; Choline/EthanolaminePhosphoTransferase

## Genes in the diagram
CHKA, PTDSS1, PISD, CEPT1

## Metabolites
Adenosine diphosphate; Adenosine triphosphate; Carbon dioxide; CDP-ethanolamine; Choline; Cytidine monophosphate; Cytidine triphosphate; Ethanolamine; Hydrogen Ion; L-Serine; O-Phosphoethanolamine; Phosphatidylcholine; Pyrophosphate

## References
PMID 22791820, PMID 10893425, PMID 19915674, PMID 1618328, PMID 16554811, PMID 15489334, PMID 9083101, PMID 14702039